De Novo Triacylglycerol Biosynthesis TG(22:2(13Z,16Z)/20:2(11Z,14Z)/22:2(13Z,16Z)) (SMP0036917, PW037819)

Organism: Homo sapiens
Category: Metabolic

Summary:
A triglyceride (TG, triacylglycerol, TAG, or triacylglyceride) is an ester derived from glycerol and three fatty acids. Triglycerides are the main constituents of body fat in humans and other animals, as well as vegetable fat. They are also present in the blood to enable the bidirectional transference of adipose fat and blood glucose from the liver, and are a major component of human skin oils. (Wikipedia) De novo biosynthesis of triglycerides is also known as the phosphatidic acid pathway, and it is mainly associated with the liver and adipose tissue. All membrane-localized enzymes are coloured dark green in the image. First, dihydroxyacetone phosphate (or glycerone phosphate) from glycolysis is used by the cytosolic enzyme glycerol-3-phosphate dehydrogenase [NAD(+)] to synthesize sn-glycerol 3-phosphate. Second, the mitochondrial outer membrane enzyme glycerol-3-phosphate acyltransferase esterifies an acyl-group to the sn-1 position of sn-glycerol 3-phosphate to form 1-acyl-sn-glycerol 3-phosphate (lysophosphatidic acid or LPA). The next three steps are localized to the endoplasmic reticulum membrane. The enzyme 1-acyl-sn-glycerol-3-phosphate acyltransferase converts LPA into phosphatidic acid (1,2-diacyl-sn-glycerol 3-phosphate) by esterifying an acyl-group to the sn-2 position of the glycerol backbone. Next, magnesium-dependent phosphatidate phosphatase catalyzes the conversion of phosphatidic acid into diacylglycerol. Last, the enzyme diacylglycerol O-acyltransferase synthesizes triacylglycerol from diacylglycerol and a fatty acyl-CoA.

Reactions:
1. NADH + Dihydroxyacetone phosphate + Hydrogen Ion => NAD + Glycerol 3-phosphate; catalyst: Glycerol-3-phosphate dehydrogenase [NAD(+)], cytoplasmic (GPD1)
2. Docosadienoyl-CoA + Glycerol 3-phosphate => Coenzyme A + LPA(22:2(13Z,16Z)/0:0); catalyst: Glycerol-3-phosphate acyltransferase 1, mitochondrial (GPAM)
3. LPA(22:2(13Z,16Z)/0:0) + Eicosadienoyl-CoA => Coenzyme A + PA(22:2(13Z,16Z)/20:2(11Z,14Z)); catalyst: 1-acyl-sn-glycerol-3-phosphate acyltransferase alpha (AGPAT1)
4. Water + PA(22:2(13Z,16Z)/20:2(11Z,14Z)) => DG(22:2(13Z,16Z)/20:2(11Z,14Z)/0:0) + Phosphate; catalyst: Phosphatidate phosphatase LPIN1 (LPIN1)
5. DG(22:2(13Z,16Z)/20:2(11Z,14Z)/0:0) + Docosadienoyl-CoA => Coenzyme A + TG(22:2(13Z,16Z)/20:2(11Z,14Z)/22:2(13Z,16Z)); catalyst: Diacylglycerol O-acyltransferase 1 (DGAT1)

Linked pathways:
Glycolysis via Dihydroxyacetone phosphate

Proteins:
Glycerol-3-phosphate acyltransferase 1, mitochondrial (GPAM, Q9HCL2); Glycerol-3-phosphate dehydrogenase [NAD(+)], cytoplasmic (GPD1, P21695); 1-acyl-sn-glycerol-3-phosphate acyltransferase alpha (AGPAT1, Q99943); Diacylglycerol O-acyltransferase 1 (DGAT1, O75907); Phosphatidate phosphatase LPIN1 (LPIN1, Q14693)

Metabolites:
Coenzyme A; DG(22:2(13Z,16Z)/20:2(11Z,14Z)/0:0); Dihydroxyacetone phosphate; Docosadienoyl-CoA; Eicosadienoyl-CoA; Glycerol 3-phosphate; Hydrogen Ion; LPA(22:2(13Z,16Z)/0:0); NAD; NADH; PA(22:2(13Z,16Z)/20:2(11Z,14Z)); Phosphate; TG(22:2(13Z,16Z)/20:2(11Z,14Z)/22:2(13Z,16Z)); Water

References:
PMID 18238778, PMID 21873652, PMID 16214399, PMID 8944226, PMID 24549054, PMID 7772607, PMID 14702039, PMID 17974005